One subsystem of ptrich_4.1 (samseaver/Biochem_Informed_Mechanistic_Gradient_Opt), a genome-scale metabolic model of an organism or community that the file does not name: 3 reactions and 10 genes.
The model file names no subsystems; reactions are grouped by the subsystem or pathway that their identifiers have in BiGG, VMH, KEGG or MetaCyc, so a group may be only a fragment of its pathway.

1. L-Phenylalanine ammonia-lyase, EC 4.3.1.24, 4.3.1.25, 4.3.1.5
   L-Phenylalanine => NH3 + (E)-Cinnamate  (cytosol)
   Genes: Potri.016G091100 or Potri.006G126800 or Potri.010G224200 or Potri.010G224100 or Potri.008G038200

2. L-Phenylalanine:2-oxoglutarate aminotransferase, EC 2.6.1.1, 2.6.1.5, 2.6.1.57
   2-Oxoglutarate + L-Phenylalanine => L-Glutamate + Phenylpyruvate  (stroma)
   Genes: Potri.005G079200 or Potri.006G260200 or Potri.007G088426 or Potri.006G241600 or Potri.018G022200

3. L-Phenylalanine:2-oxoglutarate aminotransferase, EC 2.6.1.1, 2.6.1.5, 2.6.1.57
   L-Glutamate + Phenylpyruvate => 2-Oxoglutarate + L-Phenylalanine  (stroma)

Subsystem: Phenylalanine metabolism